Peptide metabolism in Ruminococcaceae nov ERR1022452
Subsystem of AGORA2 Ruminococcaceae nov ERR1022452, a genome-scale metabolic model of Ruminococcaceae nov ERR1022452, version 2.01. It holds 18 reactions and 2 genes.

- L-alanyl-L-aspartate + H2O <-> L-alanine + L-aspartate in the cytosol. Hydrolysis of L-alanyl-L-aspartate (EC 3.4.11.23), encoded by ERR1022452.contigs.RAST.CDS.2426 or ERR1022452.contigs.RAST.CDS.993. MetaNetX MNXR63966.
- L-alanyl-L-glutamine + H2O <-> L-alanine + L-glutamine in the cytosol. Hydrolysis of L-alanyl-L-glutamine (EC 3.4.11.23), encoded by ERR1022452.contigs.RAST.CDS.2426 or ERR1022452.contigs.RAST.CDS.993. MetaNetX MNXR63967.
- L-alanyl-L-glutamate + H2O <-> L-alanine + L-glutamate in the cytosol. Hydrolysis of L-alanyl-L-glutamate (EC 3.4.11.23), encoded by ERR1022452.contigs.RAST.CDS.2426 or ERR1022452.contigs.RAST.CDS.993. MetaNetX MNXR46338.
- L-alanylglycine + H2O <-> L-alanine + Glycine in the cytosol. Hydrolysis of L-alanylglycine (EC 3.4.11.23), encoded by ERR1022452.contigs.RAST.CDS.2426 or ERR1022452.contigs.RAST.CDS.993. MetaNetX MNXR63968.
- L-alanyl-L-histidine + H2O <-> L-alanine + L-histidine in the cytosol. Hydrolysis of L-alanyl-L-histidine (EC 3.4.11.23), encoded by ERR1022452.contigs.RAST.CDS.2426 or ERR1022452.contigs.RAST.CDS.993. MetaNetX MNXR63969.
- L-alanyl-L-leucine + H2O <-> L-alanine + L-leucine in the cytosol. Hydrolysis of L-alanyl-L-leucine (EC 3.4.11.23), encoded by ERR1022452.contigs.RAST.CDS.2426 or ERR1022452.contigs.RAST.CDS.993. MetaNetX MNXR14387.
- L-alanyl-L-threonine + H2O <-> L-alanine + L-threonine in the cytosol. Hydrolysis of L-alanyl-L-threonine (EC 3.4.11.23), encoded by ERR1022452.contigs.RAST.CDS.2426 or ERR1022452.contigs.RAST.CDS.993. MetaNetX MNXR80879.
- H2O + L-methionyl-L-alanine <-> L-alanine + L-methionine in the cytosol. Hydrolysis of L-methionyl-L-alanine (EC 3.4.11.23), encoded by ERR1022452.contigs.RAST.CDS.2426 or ERR1022452.contigs.RAST.CDS.993. MetaNetX MNXR80876.
- Glycyl-L-methionine + H2O <-> Glycine + L-methionine in the cytosol. Hydrolysis of Glycyl-L-methionine (EC 3.4.11.23), encoded by ERR1022452.contigs.RAST.CDS.2426 or ERR1022452.contigs.RAST.CDS.993. MetaNetX MNXR63965.
- Glycyl-L-asparagine + H2O <-> L-asparagine + Glycine in the cytosol. Hydrolysis of Glycyl-L-asparagine (EC 3.4.11.23), encoded by ERR1022452.contigs.RAST.CDS.2426 or ERR1022452.contigs.RAST.CDS.993. MetaNetX MNXR63971.
- Glycyl-L-aspartate + H2O <-> L-aspartate + Glycine in the cytosol. Hydrolysis of Glycyl-L-aspartate (EC 3.4.11.23), encoded by ERR1022452.contigs.RAST.CDS.2426 or ERR1022452.contigs.RAST.CDS.993. MetaNetX MNXR63975.
- Glycyl-L-glutamine + H2O <-> L-glutamine + Glycine in the cytosol. Hydrolysis of Glycyl-L-glutamine (EC 3.4.11.23), encoded by ERR1022452.contigs.RAST.CDS.2426 or ERR1022452.contigs.RAST.CDS.993. MetaNetX MNXR63972.
- Glycyl-L-glutamate + H2O <-> L-glutamate + Glycine in the cytosol. Hydrolysis of Glycyl-L-glutamate (EC 3.4.11.23), encoded by ERR1022452.contigs.RAST.CDS.2426 or ERR1022452.contigs.RAST.CDS.993. MetaNetX MNXR63973.
- Glycylleucine + H2O <-> Glycine + L-leucine in the cytosol. Hydrolysis of Glycylleucine (EC 3.4.11.2), encoded by ERR1022452.contigs.RAST.CDS.2426 or ERR1022452.contigs.RAST.CDS.993. MetaNetX MNXR100349.
- Glycylphenylalanine + H2O <-> Glycine + L-phenylalanine in the cytosol. Hydrolysis of Glycylphenylalanine (EC 3.4.11.2), encoded by ERR1022452.contigs.RAST.CDS.2426 or ERR1022452.contigs.RAST.CDS.993. MetaNetX MNXR100357.
- Glycylproline + H2O <-> Glycine + L-proline in the cytosol. Hydrolysis of Prolylglycine (EC 3.4.13.18), encoded by ERR1022452.contigs.RAST.CDS.2426 or ERR1022452.contigs.RAST.CDS.993. MetaNetX MNXR100360.
- Glycyl-L-tyrosine + H2O <-> Glycine + L-tyrosine in the cytosol. Hydrolysis of Glycyl-L-tyrosine (EC 3.4.11.23), encoded by ERR1022452.contigs.RAST.CDS.2426 or ERR1022452.contigs.RAST.CDS.993. MetaNetX MNXR29607.
- Gly-Cys + H2O -> L-cysteine + Glycine in the cytosol. Gly-Cys aminopeptidase, encoded by ERR1022452.contigs.RAST.CDS.2426 or ERR1022452.contigs.RAST.CDS.993. MetaNetX MNXR29604.